L_lactis_fbc_delGLNS (behzadk/ParaGEM): Methionine Metabolism
Organism: an organism or community that the file does not name
23 reactions and 10 genes.
The model file names no subsystems; reactions are grouped by the subsystem or pathway that their identifiers have in BiGG, VMH, KEGG or MetaCyc, so a group may be only a fragment of its pathway.

- Acetyl-CoA + L-Homoserine ⇌ CoA + O Acetyl L homoserine in the cytosol. Homoserine O trans acetylase (EC 2.3.1.31), encoded by AAK04171_1 or AAK06016_1.
- Hydrogen sulfide + O Acetyl L homoserine → Acetate + H+ + L-Homocysteine in the cytosol. O acetylhomoserine  thiol  lyase (EC 2.5.1.49), encoded by AAK04171_1 or AAK04879_1.
- S-Adenosyl-L-homocysteine + H2O ⇌ Adenosine + L-Homocysteine in the cytosol. Adenosylhomocysteinase (EC 3.3.1.1), no gene assigned.
- 5-Methyltetrahydrofolate + L-Homocysteine → H+ + L-Methionine + 5,6,7,8-Tetrahydrofolate in the cytosol. Methionine synthase (EC 2.1.1.13), encoded by AAK05353_1.
- ATP + H2O + L-Methionine → S-Adenosyl-L-methionine + Phosphate + Diphosphate in the cytosol. Methionine adenosyltransferase (EC 2.5.1.6), encoded by AAK06000_1.
- S-Adenosyl-L-methionine + Cytosine ⇌ S-Adenosyl-L-homocysteine + H+ + 5-Methylcytosine in the cytosol. Cytosine 5 methyltransferase (EC 2.1.1.37), no gene assigned.
- S-Adenosyl-L-homocysteine + H2O → Adenine + S-Ribosyl-L-homocysteine in the cytosol. S-adenosylhomocysteine nucleosidase (EC 3.2.2.9), encoded by AAK05978_1.
- S-Ribosyl-L-homocysteine → 4,5-dihydroxy-2,3-pentanedione + L-Homocysteine in the cytosol. S-ribosylhomocysteine cleavage enzyme (EC 4.4.1.21), encoded by AAK04364_1.
- 4,5-dihydroxy-2,3-pentanedione → H2O + 4-hydroxy-5-methyl-3(2H)-furanone in the cytosol. 4,5-dihydroxy-2,3-pentanedione cyclization (spontaneous), spontaneous (no gene).
- 5-Methyltetrahydrofolate + L-Homocysteine → L-Methionine + 5,6,7,8-Tetrahydrofolate in the cytosol. METS (EC 2.1.1.13), encoded by AAK05353_1.
- H2O + L-Methionine → 2-Oxobutanoate + Ammonium + Methanethiol in the cytosol. Methionine g lyase (EC 4.4.1.11), no gene assigned.
- Hydrogen peroxide + L-Methionine → H2O + L-Methionine Sulfoxide in the cytosol. Methionine oxidation (spontaneous), spontaneous (no gene).
- L-Methionine Sulfoxide + Reduced thioredoxin → H2O + L-Methionine + Oxidized thioredoxin in the cytosol. L-methionine-S-oxide reductase (EC 1.8.4.14), encoded by AAK04287_1.
- Hydrogen peroxide + L-Methionine → H2O + L-methionine-R-sulfoxide in the cytosol. Methionine oxidation 2 (spontaneous), spontaneous (no gene).
- L-methionine-R-sulfoxide + Reduced thioredoxin → H2O + L-Methionine + Oxidized thioredoxin in the cytosol. L-methionine-R-sulfoxide reductase (EC 1.8.4.14), encoded by AAK04287_1.
- L-Cysteine + O Acetyl L homoserine → Acetate + L-Cystathionine + H+ in the cytosol. Metb1 (EC 2.5.1.48), encoded by AAK04879_1.
- L-Cystathionine + H2O → 2-Oxobutanoate + L-Cysteine + Ammonium in the cytosol. Cystathionine g lyase (EC 4.4.1.1), encoded by AAK04879_1.
- L-Cysteine + O-Succinyl-L-homoserine → L-Cystathionine + H+ + Succinate in the cytosol. O-succinylhomoserine lyase (L-cysteine) (EC 2.5.1.48), encoded by AAK04171_1 or AAK04879_1.
- L-Cystathionine + H2O → L-Homocysteine + Ammonium + Pyruvate in the cytosol. Cystathionine b-lyase (EC 4.4.1.8), encoded by AAK06014_1.
- L-Homoserine + Succinyl-CoA → CoA + O-Succinyl-L-homoserine in the cytosol. Homoserine O-succinyltransferase (EC 2.3.1.46), encoded by AAK06016_1.
- Hydrogen sulfide + O-Succinyl-L-homoserine → L-Homocysteine + Succinate in the cytosol. O succinylhomoserine lyase  H2S (EC 2.5.1.-, 2.5.1.48), encoded by AAK06015_1.
- Hydrogen sulfide + O-Succinyl-L-homoserine → H+ + L-Homocysteine + Succinate in the cytosol. O-succinylhomoserine lyase (H2S) (EC 2.5.1.48), encoded by AAK04171_1 or AAK04879_1.
- H2O + O-Succinyl-L-homoserine → 2-Oxobutanoate + H+ + Ammonium + Succinate in the cytosol. O succinylhomoserine lyase  elimination   reversible (EC 4.2.99.9), encoded by AAK04879_1 or AAK06015_1.

Genes: AAK05978_1, AAK04171_1, AAK04879_1, AAK06014_1, AAK06016_1, AAK06000_1, AAK05353_1, AAK04287_1, AAK04364_1, AAK06015_1